AGORA2 Enterococcus faecalis B56765: Cell wall biosynthesis
Organism: Enterococcus faecalis B56765
64 reactions and 30 genes.

reaction | equation | compartment | EC | gene rule | PMID
CDP-glycerol polyglycerophosphate glycerophosphotransferase | N-Acetyl-beta-D-mannosaminyl-1,4-N-acetyl-D- glucosaminyldiphosphoundecaprenol + 45 CDPglycerol <=> 45 CMP + 45 proton + Prenol-45n teichoic acid | cytosol | - | Q97_RS06540 and Q97_RS12240 | -
D-alanine-polyphosphoribitol ligase | 45 D-alanine + 45 ATP + Prenol-45n teichoic acid => 45 AMP + 45 Water + 45 Diphosphate + Prenol-45n teichoic acid-alanine substituted | cytosol | - | Q97_RS05065 and Q97_RS05050 and Q97_RS05060 and Q97_RS05055 | -
Teichoic acid D-alanine substituted export | Peptidoglycan polymer (n-1 subunits) + Prenol-45n teichoic acid-alanine substituted <=> glycerol teichoic acid (n=45), linked, D-ala substituted + Undecaprenyl phosphate | cytosol | - | (Q97_RS06575 or Q97_RS07765) and (Q97_RS07760 or Q97_RS06580) | -
UDP-N-acetylglucosamine:undecaprenylphosphate N-acetylglucosamine -1-phosphate transferase | UDP-N-acetyl-alpha-D-glucosamine(2-) + Undecaprenyl phosphate => UMP + Undecaprenyl diphospho N-acetyl-glucosamine | cytosol | 2.7.8.33 | Q97_RS07700 | -
Minor teichoic acid synthesis (n=30) | Water + 30 UDP-N-acetyl-D-galactosamine(2-) + 30 UDPglucose <=> minor teichoic acid (acetylgalactosamine glucose phosphate, n=30) + 30 UDP + 30 UMP | cytosol | - | - | -
phospho-N-acetylmuramoyl-pentapeptide-transferase (gamma-glutamate) | UDP-N-acetylmuramoyl-L-alanyl-gamma-D-glutamyl-L-lysyl-D-alanyl-D-alanine + Undecaprenyl phosphate => Undecaprenyl-diphospho-N-acetylmuramoyl-L-alanyl-gamma-D-glutamyl-L-lysyl-D-alanyl-D-alanine + UMP | cytosol | 2.7.8.13 | Q97_RS16660 | -
UDP-N-acetylglucosamine-N-acetylmuramyl-(pentapeptide)pyrophosphoryl-undecaprenol N-acetylglucosamine transferase | Undecaprenyl-diphospho-N-acetylmuramoyl-L-alanyl-gamma-D-glutamyl-L-lysyl-D-alanyl-D-alanine + UDP-N-acetyl-alpha-D-glucosamine(2-) => proton + Undecaprenyl-diphospho-N-acetylmuramoyl-(N-acetylglucosamine)-L-alanyl-gamma-D-glutamyl-L-lysyl-D-alanyl-D-alanine + UDP | cytosol | 2.4.1.227 | Q97_RS16670 | -
glutamine synthetase (uaaGgla) | ATP + Ammonium + Undecaprenyl-diphospho-N-acetylmuramoyl-(N-acetylglucosamine)-L-alanyl-gamma-D-glutamyl-L-lysyl-D-alanyl-D-alanine => ADP + proton + hydrogenphosphate + Undecaprenyl-diphospho-N-acetylmuramoyl-(N-acetylglucosamine)-L-alanyl-D-isoglutaminyl-L-lysyl-D-alanyl-D-alanine | cytosol | 6.3.1.2 | Q97_RS07870 | -
phospho-N-acetylmuramoyl-pentapeptide-transferase (meso-2,6-diaminopimelate) | Undecaprenyl phosphate + UDP-N-acetylmuramoyl-L-alanyl-D-glutamyl-meso-2,6-diaminopimeloyl-D-alanyl-D-alanine => Undecaprenyl-diphospho-N-acetylmuramoyl-L-alanyl-D-glutamyl-meso-2,6-diaminopimeloyl-D-alanyl-D-alanine + UMP | cytosol | 2.7.8.13 | Q97_RS16660 | -
UDP-N-acetylglucosamine-N-acetylmuramyl-(pentapeptide)pyrophosphoryl-undecaprenol N-acetylglucosamine transferase | UDP-N-acetyl-alpha-D-glucosamine(2-) + Undecaprenyl-diphospho-N-acetylmuramoyl-L-alanyl-D-glutamyl-meso-2,6-diaminopimeloyl-D-alanyl-D-alanine => proton + Undecaprenyl-diphospho-N-acetylmuramoyl-(N-acetylglucosamine)-L-ala-D-glu-meso-2,6-diaminopimeloyl-D-ala-D-ala + UDP | cytosol | 2.4.1.227 | Q97_RS16670 | -
glutamine synthetase (uaagmda) | ATP + Ammonium + Undecaprenyl-diphospho-N-acetylmuramoyl-(N-acetylglucosamine)-L-ala-D-glu-meso-2,6-diaminopimeloyl-D-ala-D-ala => ADP + proton + hydrogenphosphate + Undecaprenyl-diphospho-N-acetylmuramoyl-(N-acetylglucosamine)-L-alanyl-D-glutaminyl-meso-2,6-diaminopimeloyl-D-alanyl-D-alanine | cytosol | 6.3.1.2 | Q97_RS07870 | -
Peptidoglycan subunit synthesis | Peptidoglycan polymer (n-1 subunits) + proton + Undecaprenyl-diphospho-N-acetylmuramoyl-(N-acetylglucosamine)-L-ala-D-glu-meso-2,6-diaminopimeloyl-D-ala-D-ala => Peptidoglycan polymer (n subunits) + Carbon dioxide + Undecaprenyl diphosphate | cytosol | - | Q97_RS12360 or Q97_RS14875 | -
undecaprenyl-diphosphatase | Water + Undecaprenyl diphosphate => proton + hydrogenphosphate + Undecaprenyl phosphate | cytosol | 3.6.1.27 | Q97_RS20635 or Q97_RS06805 | -
Teichoic acid glucose substituted export | Peptidoglycan polymer (n-1 subunits) + Prenol-45n teichoic acid-glucose substituted <=> glycerol teichoic acid (n=45), linked, glucose substituted + Undecaprenyl phosphate | cytosol | - | (Q97_RS06580 or Q97_RS07760) and (Q97_RS06575 or Q97_RS07765) | -
Teichoic acid unsubstituted export | Peptidoglycan polymer (n-1 subunits) + Prenol-45n teichoic acid <=> glycerol teichoic acid (n=45), linked, unsubstituted + Undecaprenyl phosphate | cytosol | - | (Q97_RS07765 or Q97_RS06575) and (Q97_RS07760 or Q97_RS06580) | -
Polyglycerol-phosphate alpha-glucosyltransferase | Prenol-45n teichoic acid + 45 UDPglucose <=> 45 proton + Prenol-45n teichoic acid-glucose substituted + 45 UDP | cytosol | - | - | -
Ethanolamine ammonia-lyase | Ethanolamine => Acetaldehyde + Ammonium | cytosol | 4.3.1.7 | Q97_RS10010 or Q97_RS10015 | -
glucosamine-1-phosphate N-acetyltransferase | Acetyl-CoA + D-Glucosamine 1-phosphate => N-Acetyl-D-glucosamine 1-phosphate + Coenzyme A + proton | cytosol | 2.3.1.157 | 1151188.3.3024_5_4.peg | -
glutamine synthetase (uaaAgld) | ATP + Ammonium + Undecaprenyl-diphospho-N-acetylmuramoyl-(N-acetylglucosamine)-L-alanyl-D-glutamyl-L-lysyl-D-alanyl-D-alanine => ADP + proton + hydrogenphosphate + Undecaprenyl-diphospho-N-acetylmuramoyl-(N-acetylglucosamine)-L-alanyl-D-glutaminyl-L-lysyl-D-alanyl-D-alanine | cytosol | 6.3.1.2 | Q97_RS07870 | -
Hexadecanoyl(palmitoyl)-glycerol-3-phosphate O-acyltransferase | Glycerol 3-phosphate + fa6coa,Iso-C16:0 CoA Isohexadecanoyl-CoA <=> 1-hexadecanoyl-sn-glycerol 3-phosphate + Coenzyme A | cytosol | - | unknown gene and Q97_RS17790 | -
isoheptadecanoyl-UDP-glucosyltransferase (monoglucosyl) | 1,2-Diisoheptadecanoyl-sn-glycerol + UDPglucose <=> proton + Monoglucosyl-1,2 diisoheptadecanoylglycerol + UDP | cytosol | - | - | -
isoheptadecanoyl-UDP-glucosyltransferase (diglucosyl) | Monoglucosyl-1,2 diisoheptadecanoylglycerol + UDPglucose <=> Diglucosyl-1,2 diisoheptadecanoylglycerol + proton + UDP | cytosol | - | - | -
isoheptadecanoyl-lipoteichoic acid synthesis (n=24), linked, unsubstituted | 24 CDPglycerol + Diglucosyl-1,2 diisoheptadecanoylglycerol <=> 24 CMP + 24 proton + Isoheptadecanoyllipoteichoic acid (n=24), linked, unsubstituted | cytosol | 2.7.8.12 | Q97_RS06540 | -
Isoheptadecanoyl-lipoteichoic acid synthesis n=24 linked glucose substituted | Isoheptadecanoyllipoteichoic acid (n=24), linked, unsubstituted + 24 UDPglucose <=> 24 proton + Isoheptadecanoyllipoteichoic acid (n=24), linked, glucose substituted + 24 UDP | cytosol | - | - | -
Isoheptadecanoyl-lipoteichoic acid synthesis n=24 unlinked D-alanine substituted | 24 D-alanine + 24 ATP + Isoheptadecanoyllipoteichoic acid (n=24), linked, unsubstituted => 24 AMP + 24 Water + Isoheptadecanoyllipoteichoic acid (n=24), linked, D-alanine substituted + 24 Diphosphate | cytosol | - | Q97_RS05065 | -
isoheptadecanoyl-lipoteichoic acid synthesis (n=24), linked, N-acetylglucosamine substituted | Isoheptadecanoyllipoteichoic acid (n=24), linked, unsubstituted + 24 UDP-N-acetyl-alpha-D-glucosamine(2-) <=> 24 proton + Isoheptadecanoyllipoteichoic acid (n=24), linked, N-acetyl-D-glucosamine + 24 UDP | cytosol | 2.7.8.- | Q97_RS07700 | -
phosphoglucosamine mutase | D-Glucosamine 1-phosphate <=> D-Glucosamine 6-phosphate | cytosol | 5.4.2.10 | 1151188.3.2071_3.peg or 1151188.3.511_3.peg or 1151188.3.710_3.peg | -
Stearoyl-glycerol-3-phosphate O-acyltransferase | Glycerol 3-phosphate + Stearoyl-CoA (n-C18:0CoA) => 1-octadecanoyl-sn-glycerol 3-phosphate + Coenzyme A | cytosol | - | Q97_RS17790 and unknown gene | -
Stearoyl-UDP-glucosyltransferase monoglucosyl | 1,2-Diacyl-sn-glycerol (dioctadecanoyl, n-C18:0) + UDPglucose => proton + Monoglucosyl-1,2 distearoylglycerol + UDP | cytosol | - | - | -
Stearoyl-UDP-glucosyltransferase diglucosyl | Monoglucosyl-1,2 distearoylglycerol + UDPglucose => Diglucosyl-1,2 distearoylglycerol + proton + UDP | cytosol | - | - | -
stearoyl-lipoteichoic acid synthesis (n=24), linked, unsubstituted | 24 CDPglycerol + Diglucosyl-1,2 distearoylglycerol <=> 24 CMP + 24 proton + Stearoyllipoteichoic acid (n=24), linked, unsubstituted | cytosol | 2.7.8.12 | Q97_RS06540 | -
Stearoyl-lipoteichoic acsd synthesis n=24 linked glucose substituted | Stearoyllipoteichoic acid (n=24), linked, unsubstituted + 24 UDPglucose <=> 24 proton + Stearoyllipoteichoic acid (n=24), linked, glucose substituted + 24 UDP | cytosol | - | - | -
Stearoyl-lipoteichoic acid synthesis n=24 unlinked D-alanine substituted | 24 D-alanine + 24 ATP + Stearoyllipoteichoic acid (n=24), linked, unsubstituted => 24 AMP + 24 Water + 24 Diphosphate + Stearoyllipoteichoic acid (n=24), linked, D-alanine substituted | cytosol | - | Q97_RS05065 | -
stearoyl-lipoteichoic acid synthesis (n=24), linked, N-acetylglucosamine substituted | Stearoyllipoteichoic acid (n=24), linked, unsubstituted + 24 UDP-N-acetyl-alpha-D-glucosamine(2-) <=> 24 proton + Stearoyllipoteichoic acid (n=24), linked, N-acetyl-D-glucosamine + 24 UDP | cytosol | 2.7.8.- | Q97_RS07700 | -
Tetradecanoyl-CoA(myristoyl)-glycerol-3-phosphate O-acyltransferase | Glycerol 3-phosphate + Tetradecanoyl-CoA (n-C14:0CoA) <=> 1-tetradecanoyl-sn-glycerol 3-phosphate + Coenzyme A | cytosol | - | unknown gene and Q97_RS17790 | -
DTDP-4-Dehydrorhamnose 3, 5-Epimerase | dTDP-4-dehydro-6-deoxy-alpha-D-glucose(2-) => dTDP-4-dehydro-6-deoxy-L-mannose(2-) | cytosol | 5.1.3.13 | Q97_RS07725 | -
myristoyl-lipoteichoic acid synthesis (n=24), linked, unsubstituted | 24 CDPglycerol + Diglucosyl-1,2 dimyristoylglycerol <=> 24 CMP + 24 proton + Myristoyllipoteichoic acid (n=24), linked, unsubstituted | cytosol | 2.7.8.12 | Q97_RS06540 | -
Myristoyl-lipoteichoic acid synthesis n=24 unlinked D-alanine substituted | 24 D-alanine + 24 ATP + Myristoyllipoteichoic acid (n=24), linked, unsubstituted => 24 AMP + 24 Water + Myristoyllipoteichoic acid (n=24), linked, D-alanine substituted + 24 Diphosphate | cytosol | - | Q97_RS05065 | -
myristoyl-lipoteichoic acid synthesis (n=24), linked, N-acetylglucosamine substituted | Myristoyllipoteichoic acid (n=24), linked, unsubstituted + 24 UDP-N-acetyl-alpha-D-glucosamine(2-) <=> 24 proton + Myristoyllipoteichoic acid (n=24), linked, N-acetyl-D-glucosamine + 24 UDP | cytosol | 2.7.8.- | Q97_RS07700 | -
palmitoyl-lipoteichoic acid synthesis (n=24), linked, unsubstituted | 24 CDPglycerol + Diglucosyl-1,2 dipalmitoylglycerol <=> 24 CMP + 24 proton + Palmitoyllipoteichoic acid (n=24), linked, unsubstituted | cytosol | 2.7.8.12 | Q97_RS06540 | -
Palmitoyl-lipoteichoic acid synthesis n=24 unlinked D-alanine substituted | 24 D-alanine + 24 ATP + Palmitoyllipoteichoic acid (n=24), linked, unsubstituted => 24 AMP + 24 Water + Palmitoyllipoteichoic acid (n=24), linked, D-alanine substituted + 24 Diphosphate | cytosol | - | Q97_RS05065 | -
palmitoyl-lipoteichoic acid synthesis (n=24), linked, N-acetylglucosamine substituted | Palmitoyllipoteichoic acid (n=24), linked, unsubstituted + 24 UDP-N-acetyl-alpha-D-glucosamine(2-) <=> 24 proton + Palmitoyllipoteichoic acid (n=24), linked, N-acetyl-D-glucosamine + 24 UDP | cytosol | 2.7.8.- | Q97_RS07700 | -
anteisopentadecanoyl-lipoteichoic acid synthesis (n=24), linked, unsubstituted | 24 CDPglycerol + Diglucosyl-1,2 dianteisopentadecanoylglycerol <=> Anteisopentadecanoyllipoteichoic acid (n=24), linked, unsubstituted + 24 CMP + 24 proton | cytosol | 2.7.8.12 | Q97_RS06540 | -
Anteisopentadecanoyl-lipoteichoic acid synthesis n=24 unlinked D-alanine substituted | Anteisopentadecanoyllipoteichoic acid (n=24), linked, unsubstituted + 24 D-alanine + 24 ATP => Anteisopentadecanoyllipoteichoic acid (n=24), linked, D-alanine substituted + 24 AMP + 24 Water + 24 Diphosphate | cytosol | - | Q97_RS05065 | -
anteisopentadecanoyl-lipoteichoic acid synthesis (n=24), linked, N-acetylglucosamine substituted | Anteisopentadecanoyllipoteichoic acid (n=24), linked, unsubstituted + 24 UDP-N-acetyl-alpha-D-glucosamine(2-) <=> Anteisopentadecanoyllipoteichoic acid (n=24), linked, N-acetyl-D-glucosamine + 24 proton + 24 UDP | cytosol | 2.7.8.- | Q97_RS07700 | -
anteisoheptadecanoyl-lipoteichoic acid synthesis (n=24), linked, unsubstituted | 24 CDPglycerol + Diglucosyl-1,2 dianteisoheptadecanoylglycerol <=> Anteisoheptadecanoyllipoteichoic acid (n=24), linked, unsubstituted + 24 CMP + 24 proton | cytosol | 2.7.8.12 | Q97_RS06540 | -
Anteisoheptadecanoyl-lipoteichoic acid synthesis n=24 linked glucose substituted | Anteisoheptadecanoyllipoteichoic acid (n=24), linked, unsubstituted + 24 UDPglucose <=> Anteisoheptadecanoyllipoteichoic acid (n=24), linked, glucose substituted + 24 proton + 24 UDP | cytosol | - | - | -
Anteisoheptadecanoyl-lipoteichoic acid synthesis n=24 unlinked D-alanine substituted | Anteisoheptadecanoyllipoteichoic acid (n=24), linked, unsubstituted + 24 D-alanine + 24 ATP => Anteisoheptadecanoyllipoteichoic acid (n=24), linked, D-alanine substituted + 24 AMP + 24 Water + 24 Diphosphate | cytosol | - | Q97_RS05065 | -
anteisoheptadecanoyl-lipoteichoic acid synthesis (n=24), linked, N-acetylglucosamine substituted | Anteisoheptadecanoyllipoteichoic acid (n=24), linked, unsubstituted + 24 UDP-N-acetyl-alpha-D-glucosamine(2-) <=> Anteisoheptadecanoyllipoteichoic acid (n=24), linked, N-acetyl-D-glucosamine + 24 proton + 24 UDP | cytosol | 2.7.8.- | Q97_RS07700 | -
isotetradecanoyl-lipoteichoic acid synthesis (n=24), linked, unsubstituted | 24 CDPglycerol + Diglucosyl-1,2 diisotetradecanoylglycerol <=> 24 CMP + 24 proton + Isotetradecanoyllipoteichoic acid (n=24), linked, unsubstituted | cytosol | 2.7.8.12 | Q97_RS06540 | -
Isotetradecanoyl-lipoteichoic acid synthesis n=24 unlinked D-alanine substituted | 24 D-alanine + 24 ATP + Isotetradecanoyllipoteichoic acid (n=24), linked, unsubstituted => 24 AMP + 24 Water + Isotetradecanoyllipoteichoic acid (n=24), linked, D-alanine substituted + 24 Diphosphate | cytosol | - | Q97_RS05065 | -
isotetradecanoyl-lipoteichoic acid synthesis (n=24), linked, N-acetylglucosamine substituted | Isotetradecanoyllipoteichoic acid (n=24), linked, unsubstituted + 24 UDP-N-acetyl-alpha-D-glucosamine(2-) <=> 24 proton + Isotetradecanoyllipoteichoic acid (n=24), linked, N-acetyl-D-glucosamine + 24 UDP | cytosol | 2.7.8.- | Q97_RS07700 | -
isopentadecanoyl-lipoteichoic acid synthesis (n=24), linked, unsubstituted | 24 CDPglycerol + Diglucosyl-1,2 diisopentadecanoylglycerol <=> 24 CMP + 24 proton + Isopentadecanoyllipoteichoic acid (n=24), linked, unsubstituted | cytosol | 2.7.8.12 | Q97_RS06540 | -
Isopentadecanoyl-lipoteichoic acid synthesis n=24 unlinked D-alanine substituted | 24 D-alanine + 24 ATP + Isopentadecanoyllipoteichoic acid (n=24), linked, unsubstituted => 24 AMP + 24 Water + Isopentadecanoyllipoteichoic acid (n=24), linked, D-alanine substituted + 24 Diphosphate | cytosol | - | Q97_RS05065 | -
isopentadecanoyl-lipoteichoic acid synthesis (n=24), linked, N-acetylglucosamine substituted | Isopentadecanoyllipoteichoic acid (n=24), linked, unsubstituted + 24 UDP-N-acetyl-alpha-D-glucosamine(2-) <=> 24 proton + Isopentadecanoyllipoteichoic acid (n=24), linked, N-acetyl-D-glucosamine + 24 UDP | cytosol | 2.7.8.- | Q97_RS07700 | -
isohexadecanoyl-lipoteichoic acid synthesis (n=24), linked, unsubstituted | 24 CDPglycerol + Diglucosyl-1,2 diisohexadecanoylglycerol <=> 24 CMP + 24 proton + Isohexadecanoyllipoteichoic acid (n=24), linked, unsubstituted | cytosol | 2.7.8.12 | Q97_RS06540 | -
Isohexadecanoyl-lipoteichoic acid synthesis n=24 unlinked D-alanine substituted | 24 D-alanine + 24 ATP + Isohexadecanoyllipoteichoic acid (n=24), linked, unsubstituted => 24 AMP + 24 Water + Isohexadecanoyllipoteichoic acid (n=24), linked, D-alanine substituted + 24 Diphosphate | cytosol | - | Q97_RS05065 | -
isohexadecanoyl-lipoteichoic acid synthesis (n=24), linked, N-acetylglucosamine substituted | Isohexadecanoyllipoteichoic acid (n=24), linked, unsubstituted + 24 UDP-N-acetyl-alpha-D-glucosamine(2-) <=> 24 proton + Isohexadecanoyllipoteichoic acid (n=24), linked, N-acetyl-D-glucosamine + 24 UDP | cytosol | 2.7.8.- | Q97_RS07700 | -
UDP-N-acetylenolpyruvoylglucosamine reductase | proton + Nicotinamide adenine dinucleotide phosphate - reduced + UDP-N-acetyl-3-O-(1-carboxyvinyl)-D-glucosamine => Nicotinamide adenine dinucleotide phosphate + UDP-N-acetylmuramate | cytosol | 1.1.1.158 | Q97_RS05135 | -
UDP-N-acetylmuramoyl-L-alanine synthetase | L-alanine + ATP + UDP-N-acetylmuramate => ADP + proton + hydrogenphosphate + UDP-N-acetylmuramoyl-L-alanine | cytosol | 6.3.2.8 | Q97_RS08810 | -
UDP-N-acetylmuramoyl-L-alanyl-D-glutamate synthetase | ATP + D-Glutamate + UDP-N-acetylmuramoyl-L-alanine => ADP + proton + hydrogenphosphate + UDP-N-acetylmuramoyl-L-alanyl-D-glutamate | cytosol | 6.3.2.9 | Q97_RS16665 | -
UDP-N-acetylmuramoyl-L-alanyl-D-glutamyl-meso-2,6-diaminopimelate synthetase | meso-2,6-Diaminoheptanedioate + ATP + UDP-N-acetylmuramoyl-L-alanyl-D-glutamate => ADP + proton + hydrogenphosphate + UDP-N-acetylmuramoyl-L-alanyl-D-gamma-glutamyl-meso-2,6-diaminopimelate | cytosol | 6.3.2.13 | - | -
UDP-N-acetylmuramoyl-L-alanyl-D-glutamyl-meso-2,6-diaminopimeloyl-D-alanyl-D-alanine synthetase | D-Alanyl-D-alanine + ATP + UDP-N-acetylmuramoyl-L-alanyl-D-gamma-glutamyl-meso-2,6-diaminopimelate => ADP + proton + hydrogenphosphate + UDP-N-acetylmuramoyl-L-alanyl-D-glutamyl-meso-2,6-diaminopimeloyl-D-alanyl-D-alanine | cytosol | 6.3.2.15 | - | -
Undecaprenyl diphosphate synthase | Farnesyl diphosphate + 8 Isopentenyl diphosphate => 8 Diphosphate + Undecaprenyl diphosphate | cytosol | 2.5.1.31 | Q97_RS06530 | -